One subsystem of Roseibacterium-elongatum (paromita98/RECONSTRUCTION-OF-GENOME-SCALE-METABOLIC-MODEL), a genome-scale metabolic model of Roseicyclus elongatus: 6 reactions and 2 genes.

reaction | equation | compartment | EC | gene rule | PMID
Dodecanoyl-[acyl-carrier-protein] hydrolase | H2O + Dodecanoyl-ACP -> H+ + ACP + ddca | cytosol | 3.1.2.21 | NZ_CP004372_1_597142_594761 or NZ_CP004372_1_613768_611693 | -
fatty-acyl-ACP hydrolase | H2O + Decanoyl-ACP -> H+ + ACP + Decanoate | cytosol | 3.1.2.14 | - | -
fatty-acyl-ACP hydrolase | H2O + Myristoyl-ACP -> H+ + ACP + Myristic acid | cytosol | 3.1.2.14 | - | -
fatty-acyl-ACP hydrolase | H2O + Octanoyl-ACP -> H+ + ACP + octanoate | cytosol | 3.1.2.14 | - | -
fatty-acyl-ACP hydrolase | H2O + Octadecanoyl-ACP -> H+ + ACP + ocdca | cytosol | 3.1.2.14 | - | -
RXN-9548 | H2O + Stearoyl-[acyl-carrier protein] -> H+ + ACP + ocdca | cytosol | 3.1.2.14 | - | -

Subsystem: mycobacterial sulfolipid biosynthesis